One subsystem of Path2Models BMID000000141532, a genome-scale metabolic model of Coxiella burnetii (strain Dugway 5J108-111): 23 reactions and 28 genes.
The model assigns no subsystems; reactions are grouped by the KEGG pathway of their KEGG reaction, so a group may be only a fragment of its pathway. Arrows are two-way because the pipeline did not curate directions.

reaction | equation | compartment | EC | gene rule | PMID
Acetyl-CoA:acetyl-CoA C-acetyltransferase | CoA + acetoacetyl-CoA(4-) ⇌ 2 acetyl-CoA(4-) | intracellular | 2.3.1.16, 2.3.1.9 | CBUD_1073 or CBUD_1488 | -
(S)-3-hydroxy-3-methylglutaryl-CoA acetoacetate-lyase (acetyl-CoA-forming) | acetoacetate + acetyl-CoA(4-) ⇌ (3S)-3-hydroxy-3-methylglutaryl-CoA(5-) | intracellular | 4.1.3.4 | CBUD_1542 or MetaCyc_GJTP_1627_MONOMER | -
(S)-3-Hydroxy-3-methylglutaryl-CoA hydro-lyase (trans-3-methylglutaconyl-CoA-forming) | H2O + 3-methylglutaconyl-CoA ⇌ (3S)-3-hydroxy-3-methylglutaryl-CoA(5-) | intracellular | 4.2.1.18 | CBUD_1071 or MetaCyc_GJTP_1135_MONOMER | -
3-Methylcrotonoyl-CoA:carbon-dioxide ligase (ADP-forming) | H(+) + ADP + phosphate + 3-methylglutaconyl-CoA ⇌ ATP + 3-methylbut-2-enoyl-CoA + bicarbonate | intracellular | 6.4.1.4 | CBUD_1070 or CBUD_1072 | -
3-Hydroxyisopentyl-CoA hydro-lyase | H2O + 3-methylbut-2-enoyl-CoA ⇌ 3-hydroxyisovaleryl-CoA | intracellular | 4.2.1.17 | CBUD_1487 | -
3-methylbutanoyl-CoA:(acceptor) 2,3-oxidoreductase | H(+) + isovaleryl-CoA + FAD ⇌ H(+) + FADH2 + 3-methylbut-2-enoyl-CoA | intracellular | 1.3.8.4, 1.3.8.7, 1.3.99.10, 1.3.99.3 | CBUD_1074 | -
(2S,3S)-3-Hydroxy-2-methylbutanoyl-CoA hydro-liase | H2O + 2-methylbut-2-enoyl-CoA ⇌ (2S,3S)-3-hydroxy-2-methylbutanoyl-CoA(4-) | intracellular | 4.2.1.17 | CBUD_1487 | -
(2S,3S)-3-hydroxy-2-methylbutanoyl-CoA:NAD+ oxidoreductase | H(+) + NADH(2-) + 2-methylacetoacetyl-CoA(4-) ⇌ (2S,3S)-3-hydroxy-2-methylbutanoyl-CoA(4-) + NAD(+) | intracellular | 1.1.1.178, 1.1.1.35 | CBUD_1487 | -
enzyme N6-(dihydrolipoyl)lysine:NAD+ oxidoreductase | H(+) + NADH(2-) + Enzyme N6-(lipoyl)lysine ⇌ dihydrolipoylprotein + NAD(+) | intracellular | 1.8.1.4 | CBUD_1612 or CBUD_0594 or CBUD_0595 or CBUD_0649 or CBUD_0650 or CBUD_0651 or CBUD_0700 or CBUD_0706 or CBUD_0707 or CBUD_1613 or CBUD_1614 | -
(S)-2-methylbutanoyl-CoA:enzyme N6-(dihydrolipoyl)lysine S-(2-methylbutanoyl)transferase | dihydrolipoylprotein + 2-methylbutanoyl-CoA ⇌ CoA + [Dihydrolipoyllysine-residue (2-methylpropanoyl)transferase] S-(2-methylbutanoyl)dihydrolipoyllysine | intracellular | 2.3.1.168 | CBUD_1612 | -
R07604 | H(+) + [Dihydrolipoyllysine-residue (2-methylpropanoyl)transferase] S-(2-methylbutanoyl)dihydrolipoyllysine + Thiamine diphosphate ⇌ 2-Methyl-1-hydroxybutyl-TPP + Enzyme N6-(lipoyl)lysine | intracellular | 1.2.4.4 | CBUD_1612 | -
R07603 | 2 H(+) + (S)-3-methyl-2-oxovalerate + Thiamine diphosphate ⇌ CO(2) + 2-Methyl-1-hydroxybutyl-TPP | intracellular | 1.2.4.4 | CBUD_1612 | -
(S)-Methylmalonate semialdehyde:NAD+ oxidoreductase (CoA-propanoylating) | CoA + NAD(+) + (S)-methylmalonate semialdehyde ⇌ NADH(2-) + CO(2) + propionyl-CoA(4-) | intracellular | 1.2.1.27 | CBUD_1147 | -
(3R)-beta-leucine:NAD+ oxidoreductase(deaminating) | H2O + (3R)-beta-leucine zwitterion + NAD(+) ⇌ H(+) + NADH(2-) + NH4(+) + 3-oxo-4-methylpentanoate | intracellular | 1.4.1.9 | CBUD_0652 | -
L-leucine:NAD+ oxidoreductase (deaminating) | H(+) + NADH(2-) + NH4(+) + 4-methyl-2-oxopentanoate ⇌ L-leucine zwitterion + H2O + NAD(+) | intracellular | 1.4.1.9 | CBUD_0652 or CBUD_1654 or MetaCyc_GJTP_694_MONOMER | -
L-Leucine:2-oxoglutarate aminotransferase | 4-methyl-2-oxopentanoate + L-glutamate ⇌ L-leucine zwitterion + 2-oxoglutarate | intracellular | 2.6.1.42, 2.6.1.6, 2.6.1.67 | CBUD_1654 or CBUD_0652 or MetaCyc_GJTP_1751_MONOMER | -
L-Valine:2-oxoglutarate aminotransferase | 3-methyl-2-oxobutanoate + L-glutamate ⇌ L-valine zwitterion + 2-oxoglutarate | intracellular | 2.6.1.42, 2.6.1.6 | CBUD_1654 or CBUD_0652 or MetaCyc_GJTP_1751_MONOMER | -
L-Isoleucine:2-oxoglutarate aminotransferase | 2-oxoglutarate + L-isoleucine zwitterion ⇌ (S)-3-methyl-2-oxovalerate + L-glutamate | intracellular | 2.6.1.42, 2.6.1.67 | CBUD_1654 or CBUD_0652 or MetaCyc_GJTP_1751_MONOMER | -
L-Isoleucine:oxygen oxidoreductase (deaminating) | H2O + L-isoleucine zwitterion + dioxygen ⇌ NH4(+) + hydrogen peroxide + (S)-3-methyl-2-oxovalerate | intracellular | 1.4.3.2 | CBUD_1654 | -
L-Valine:NAD+ oxidoreductase(deaminating) | H(+) + NADH(2-) + NH4(+) + 3-methyl-2-oxobutanoate ⇌ L-valine zwitterion + H2O + NAD(+) | intracellular | 1.4.1.23, 1.4.1.9 | CBUD_0652 or CBUD_1654 | -
3-Hydroxy-2-methylpropanoate:NAD+ oxidoreductase | 3-hydroxy-2-isobutyrate + NAD(+) ⇌ H(+) + NADH(2-) + (S)-methylmalonate semialdehyde | intracellular | 1.1.1.31, 1.1.1.35 | CBUD_1487 or CBUD_1148 or MetaCyc_GJTP_1216_MONOMER | -
L-3-amino-isobutanoate:2-oxoglutarate aminotransferase | 2-oxoglutarate + (S)-3-aminoisobutyric acid zwitterion ⇌ L-glutamate + (S)-methylmalonate semialdehyde | intracellular | 2.6.1.22 | - | -
(S)-3-Hydroxyisobutyryl-CoA hydro-lyase | H2O + methacrylyl-CoA ⇌ (S)-3-hydroxyisobutyryl-CoA | intracellular | 4.2.1.17 | CBUD_1487 | -

Subsystem: Valine, leucine and isoleucine degradation